BiGGr 562_13747: Glutamate metabolism
Organism: Escherichia coli (genome 562.13747)
4 reactions and 6 genes.
The model file names no subsystems; reactions are grouped by the subsystem or pathway that their identifiers have in BiGG, VMH, KEGG or MetaCyc, so a group may be only a fragment of its pathway.

1. glutaminase (GLUNpp), EC 1.4.1.13, 1.4.7.1, 3.5.1.2
   L-glutamine + H2O -> L-glutamate(1-) + ammonium  (periplasm)
   Genes: DBMFNDLI_02440

2. Glutamate Decarboxylase (GLUDC), EC 4.1.1.15
   L-glutamate(1-) + hydron -> gamma-aminobutyric acid + CO2  (cytosol)
   Genes: DBMFNDLI_01801 or DBMFNDLI_05136

3. glutamate synthase (NADPH) (GLUSy), EC 1.4.1.13
   2-oxoglutarate(2-) + L-glutamine + hydron + NADPH(4-) -> 2 L-glutamate(1-) + NADP(3-)  (cytosol)
   Genes: DBMFNDLI_02097 and DBMFNDLI_02098

4. glutamine synthetase (GLNS), EC 6.3.1.2
   ATP(4-) + L-glutamate(1-) + ammonium -> ADP(3-) + L-glutamine + hydron + phosphate  (cytosol)
   Genes: DBMFNDLI_01434